One subsystem of DF (cumbof/muODE), a genome-scale metabolic model of an organism or community that the file does not name: 11 reactions and 3 genes.

1. L-Aspartate:2-oxoglutarate aminotransferase, EC 2.6.1.1, 2.6.1.57, 2.6.1.27
   2-Oxoglutarate + L-Aspartate <-> L-Glutamate + Oxaloacetate  (cytosol)
   Genes: CP102279_1_104 or CP102279_1_2162 or CP102279_1_232
   KEGG R00355; MetaNetX MNXR96079

2. L-Tryptophan:2-oxoglutarate aminotransferase, EC 2.6.1.1, 2.6.1.57, 2.6.1.27
   2-Oxoglutarate + L-Tryptophan <-> L-Glutamate + Indolepyruvate  (cytosol)
   Genes: CP102279_1_104 or CP102279_1_2162 or CP102279_1_232
   KEGG R00684; MetaNetX MNXR104947

3. L-Phenylalanine:2-oxoglutarate aminotransferase, EC 2.6.1.1, 2.6.1.57, 2.6.1.27
   2-Oxoglutarate + L-Phenylalanine <-> L-Glutamate + Phenylpyruvate  (cytosol)
   Genes: CP102279_1_104 or CP102279_1_2162 or CP102279_1_232
   MetaNetX MNXR102631

4. L-Tyrosine:2-oxoglutarate aminotransferase, EC 2.6.1.1, 2.6.1.57, 2.6.1.27
   2-Oxoglutarate + L-Tyrosine <-> L-Glutamate + p-hydroxyphenylpyruvate  (cytosol)
   Genes: CP102279_1_104 or CP102279_1_2162 or CP102279_1_232
   KEGG R00734; MetaNetX MNXR105000

5. L-Cysteine:2-oxoglutarate aminotransferase, EC 2.6.1.1, 2.6.1.57, 2.6.1.27
   2-Oxoglutarate + L-Cysteine <-> L-Glutamate + Mercaptopyruvate  (cytosol)
   Genes: CP102279_1_104 or CP102279_1_2162 or CP102279_1_232
   KEGG R00895, R00896; MetaNetX MNXR96990

6. L-Cysteate:2-oxoglutarate aminotransferase, EC 2.6.1.1, 2.6.1.57, 2.6.1.27
   2-Oxoglutarate + L-Cysteate <-> L-Glutamate + 3-Sulfopyruvate  (cytosol)
   Genes: CP102279_1_104 or CP102279_1_2162 or CP102279_1_232
   KEGG R02433; MetaNetX MNXR95161

7. 3-Sulfino-L-alanine:2-oxoglutarate aminotransferase, EC 2.6.1.1, 2.6.1.57, 2.6.1.27
   2-Oxoglutarate + 3-Sulfinoalanine <-> L-Glutamate + 3-Sulfinopyruvate  (cytosol)
   Genes: CP102279_1_104 or CP102279_1_2162 or CP102279_1_232
   KEGG R02619; MetaNetX MNXR107620

8. 5-Hydroxy-L-tryptophan:2-oxoglutarate aminotransferase, EC 2.6.1.1, 2.6.1.57, 2.6.1.27
   2-Oxoglutarate + 5-Hydroxy-L-tryptophan <-> L-Glutamate + 5-Hydroxyindolepyruvate  (cytosol)
   Genes: CP102279_1_104 or CP102279_1_2162 or CP102279_1_232
   MetaNetX MNXR107675

9. 2-keto-4-methylthiobutyrate transamination, EC 2.6.1.1, 2.6.1.57, 2.6.1.27
   L-Glutamate + 4-methylthio 2-oxobutyrate <-> 2-Oxoglutarate + L-Methionine  (cytosol)
   Genes: CP102279_1_104 or CP102279_1_2162 or CP102279_1_232
   KEGG R07396; MetaNetX MNXR95923

10. L-erythro-4-Hydroxyglutamate:2-oxoglutarate aminotransferase, EC 2.6.1.1, 2.6.1.57, 2.6.1.27
   2-Oxoglutarate + (2S,4R)-2-amino-4-hydroxypentanedioate <-> L-Glutamate + (2R)-2-hydroxy-4-oxopentanedioate  (cytosol)
   Genes: CP102279_1_104 or CP102279_1_2162 or CP102279_1_232

11. L-arogenate:2-oxoglutarate aminotransferase, EC 2.6.1.1, 2.6.1.57, 2.6.1.27
   Oxaloacetate + Pretyrosine <-> L-Aspartate + Prephenate  (cytosol)
   Genes: CP102279_1_104 or CP102279_1_2162 or CP102279_1_232
   KEGG R01731; MetaNetX MNXR107146

Subsystem: L-phenylalanine degradation VI (Stickland reaction)